Sterol Metabolism in Komagataella pastoris
Subsystem of Pichia pastoris GEM model (Ampholyt/ppa-yli-comparison), a genome-scale metabolic model of Komagataella pastoris. It holds 53 reactions.

reaction | equation | compartment | EC | gene rule | PMID
EPISTESTH_Ppe: episterol ester hydrolase, yeast-specific (extracellular) | H2O + episterol ester, yeast-specific <-> H+ + Average fatty acid + episterol | extracellular space | - | - | -
ERGSTESTH_Ppe: ergosterol ester hydrolase, yeast-specific (extracellular) | H2O + ergosterol ester, yeast-specific <-> H+ + Average fatty acid + Ergosterol | extracellular space | - | - | -
FECOSTESTH_Ppe: fecosterol ester hydrolase, yeast-specific (extracellular | H2O + fecosterol ester, yeast-specific <-> H+ + Average fatty acid + fecosterol | extracellular space | - | - | -
LANOSTESTH_Ppe: lanosterol ester hydrolase, yeast-specific (extracellular) | H2O + lanosterol ester, yeast-specific <-> H+ + Average fatty acid + Lanosterol | extracellular space | - | - | -
ZYMSTESTH_Ppe: zymosterol ester hydrolase, yeast-specific (extracellular) | H2O + zymosterol ester, yeast-specific <-> H+ + Average fatty acid + zymosterol | extracellular space | - | - | -
HMGCOASm: Hydroxymethylglutaryl CoA synthase, mitochondrial | H+ + CoA + Hydroxymethylglutaryl-CoA <-> H2O + Acetyl-CoA + Acetoacetyl-CoA | mitochondria | 2.3.3.10 | - | -
MEVK2: mevalonate kinase (ctp) | CTP + (R)-Mevalonate <-> H+ + CDP + (R)-5-Phosphomevalonate | cytosol | 2.7.1.36 | - | -
MEVK3: mevalonate kinase (gtp) | GTP + (R)-Mevalonate <-> H+ + GDP + (R)-5-Phosphomevalonate | cytosol | 2.7.1.36 | - | -
MEVK4: mevalonate kinase (utp) | UTP + (R)-Mevalonate <-> H+ + UDP + (R)-5-Phosphomevalonate | cytosol | 2.7.1.36 | - | -
MEVK1: mevalonate kinase (atp) | ATP + (R)-Mevalonate <-> H+ + ADP + (R)-5-Phosphomevalonate | cytosol | 2.7.1.36 | - | -
PMEVK: phosphomevalonate kinase | ATP + (R)-5-Phosphomevalonate <-> ADP + (R)-5-Diphosphomevalonate | cytosol | 2.7.4.2 | - | -
DPMVD: diphosphomevalonate decarboxylase | ATP + (R)-5-Diphosphomevalonate <-> Phosphate + CO2 + ADP + Isopentenyl diphosphate | cytosol | 4.1.1.33 | - | -
DHDPP: Farnesyl diphosphate:Isopentenyl diphosphate farnesyl cistransferase | 13 Isopentenyl diphosphate + Farnesyl diphosphate <-> 13 Diphosphate + Dehydrodolichol diphosphate | cytosol | - | - | -
DEDOLPP: Dehydrodolichol-PP phosphatase | H2O + Dehydrodolichol diphosphate <-> Diphosphate + Dehydrodolichol | cytosol | - | - | -
DEDOLS: Dehydrodolichol saturase | H+ + NADPH + Dehydrodolichol <-> NADP + Dolichol | cytosol | - | - | -
Coq1 | 2 Isopentenyl diphosphate + Geranylgeranyl diphosphate <-> 2 Diphosphate + all-trans-Hexaprenyl diphosphate | cytosol | - | - | -
DMATT: dimethylallyltranstransferase | Isopentenyl diphosphate + Dimethylallyl diphosphate <-> Diphosphate + Geranyl diphosphate | cytosol | 2.5.1.1 | - | -
GRTT: geranyltranstransferase | Isopentenyl diphosphate + Geranyl diphosphate <-> Diphosphate + Farnesyl diphosphate | cytosol | 2.5.1.10 | - | -
FRTT: farnesyltranstransferase | Isopentenyl diphosphate + Farnesyl diphosphate <-> Diphosphate + Geranylgeranyl diphosphate | cytosol | 2.5.1.29 | - | -
SQLS: Squalene synthase | H+ + NADPH + 2 Farnesyl diphosphate <-> 2 Diphosphate + NADP + Squalene | cytosol | 2.5.1.21 | - | -
IPDDI: isopentenyl-diphosphate D-isomerase | Isopentenyl diphosphate <-> Dimethylallyl diphosphate | cytosol | 5.3.3.2 | - | -
C24STRer: C-s24 sterol reductase, endoplamic reticular | H+ + NADPH + Ergosta-5,7,22,24,(28)-tetraen-3beta-ol <-> NADP + Ergosterol | endoplasmic Reticulum | 1.3.1.71 | - | -
HMGCOAR: Hydroxymethylglutaryl CoA reductase | 2 NADP + CoA + (R)-Mevalonate <-> 2 H+ + 2 NADPH + Hydroxymethylglutaryl-CoA | cytosol | 1.1.1.34 | - | -
HMGCOAS: Hydroxymethylglutaryl CoA synthase | H+ + CoA + Hydroxymethylglutaryl-CoA <-> H2O + Acetyl-CoA + Acetoacetyl-CoA | cytosol | 2.3.3.10 | - | -
LNSTLS: lanosterol synthase | (S)-2,3-Epoxysqualene <-> Lanosterol | cytosol | 5.4.99.7 | - | -
LNS14DMx: cytochrome P450 lanosterol 14-alpha-demethylase (NAD) | 2 H+ + 3 Oxygen + 3 NADH + Lanosterol <-> 4 H2O + 3 NAD+ + Formate + 4,4-dimethylcholesta-8,14,24-trienol | cytosol | - | - | -
C14STR: C-14 sterol reductase | H+ + NADPH + 4,4-dimethylcholesta-8,14,24-trienol <-> NADP + 4,4-dimethylzymosterol | cytosol | - | - | -
C4STMO1: C-4 sterol methyl oxidase (4,4-dimethylzymosterol) | 2 H+ + 3 Oxygen + 3 NADPH + 4,4-dimethylzymosterol <-> 4 H2O + 3 NADP + 4alpha-Methylzymosterol-4-carboxylate | cytosol | - | - | -
C3STDH1: C-3 sterol dehydrogenase (4-methylzymosterol) | NAD+ + 4alpha-Methylzymosterol-4-carboxylate <-> CO2 + NADH + 4-Methylzymosterol intermediate 2 | cytosol | 5.3.3.1 | - | -
C3STKR1: C-3 sterol keto reductase (4-methylzymosterol) | H+ + NADPH + 4-Methylzymosterol intermediate 2 <-> NADP + 4-methylzymosterol | cytosol | 1.1.1.270 | - | -
C4STMO2: C-4 sterol methyl oxidase (4-methylzymosterol) | 2 H+ + 3 Oxygen + 3 NADPH + 4-methylzymosterol <-> 4 H2O + 3 NADP + zymosterol intermediate 1 (4alpha-carboxy-5alpha-cholesta-8,24-dien-3beta-ol) | cytosol | - | - | -
C3STDH2: C-3 sterol dehydrogenase (zymosterol) | NAD+ + zymosterol intermediate 1 (4alpha-carboxy-5alpha-cholesta-8,24-dien-3beta-ol) <-> CO2 + NADH + zymosterol intermediate 2 | cytosol | 5.3.3.1 | - | -
C3STKR2: C-3 sterol keto reductase (zymosterol) | H+ + NADPH + zymosterol intermediate 2 <-> NADP + zymosterol | cytosol | - | - | -
SAM24MT: S-adenosyl-methionine delta-24-sterol-c-methyltransferase | S-Adenosyl-L-methionine + zymosterol <-> H+ + S-Adenosyl-L-homocysteine + fecosterol | cytosol | 2.1.1.41 | - | -
C8STI: C-8 sterol isomerase | fecosterol <-> episterol | cytosol | - | - | -
C5STDS: C-5 sterol desaturase | H+ + Oxygen + NADPH + episterol <-> 2 H2O + NADP + ergosta-5,7,24(28)-trienol | cytosol | - | - | -
C22STDSx: C-22 sterol desaturase (NAD) | H+ + Oxygen + NADH + ergosta-5,7,24(28)-trienol <-> 2 H2O + NAD+ + Ergosta-5,7,22,24,(28)-tetraen-3beta-ol | cytosol | - | - | -
C22STDS: C-22 sterol desaturase (NADP) | H+ + Oxygen + NADPH + ergosta-5,7,24(28)-trienol <-> 2 H2O + NADP + Ergosta-5,7,22,24,(28)-tetraen-3beta-ol | cytosol | - | - | -
EPISTAT_PP: Acyl-CoA:episterol acyltransferase, yeast-specific | Average acyl-CoA + episterol <-> CoA + episterol ester, yeast-specific | cytosol | - | - | -
EPISTESTH_PP: episterol ester hydrolase, yeast-specific | H2O + episterol ester, yeast-specific <-> H+ + Average fatty acid + episterol | cytosol | - | - | -
ZYMSTESTH_PP: zymosterol ester hydrolase, yeast-specific | H2O + zymosterol ester, yeast-specific <-> H+ + Average fatty acid + zymosterol | cytosol | - | - | -
ERGSTESTH_PP: ergosterol ester hydrolase, yeast-specific | H2O + ergosterol ester, yeast-specific <-> H+ + Average fatty acid + Ergosterol | cytosol | - | - | -
ERGSTAT_PP: Acyl-CoA:ergosterol acyltransferase, yeast-specific | Average acyl-CoA + Ergosterol <-> CoA + ergosterol ester, yeast-specific | cytosol | - | - | -
ERGSTGLCT: UDP-glucose:ergosterol glucosyltransferase | UDP-glucose + Ergosterol <-> H+ + UDP + ergosterol 3-beta-D-glucoside | cytosol | 2.4.1.173 | - | -
FECOSTESTH_PP: fecosterol ester hydrolase, yeast-specific | H2O + fecosterol ester, yeast-specific <-> H+ + Average fatty acid + fecosterol | cytosol | - | - | -
LANOSTESTH_PP: lanosterol ester hydrolase, yeast-specific | H2O + lanosterol ester, yeast-specific <-> H+ + Average fatty acid + Lanosterol | cytosol | - | - | -
LANOSTD24: lanosterol delta24-reductase | H+ + NADPH + Lanosterol <-> NADP + 24,25-Dihydrolanosterol | cytosol | - | - | -
LNS14DM: cytochrome P450 lanosterol 14-alpha-demethylase (NADP) | 2 H+ + 3 Oxygen + 3 NADPH + Lanosterol <-> 4 H2O + 3 NADP + Formate + 4,4-dimethylcholesta-8,14,24-trienol | cytosol | - | - | -
LANOSTAT_PP: Acyl-CoA:lanosterol acyltransferase, yeast-specific | Average acyl-CoA + Lanosterol <-> CoA + lanosterol ester, yeast-specific | cytosol | - | - | -
FECOSTAT_PP: Acyl-CoA:fecosterol acyltransferase, yeast-specific | Average acyl-CoA + fecosterol <-> CoA + fecosterol ester, yeast-specific | cytosol | - | - | -
ZYMSTAT_PP: Acyl-CoA:zymosterol acyltransferase, yeast-specific | Average acyl-CoA + zymosterol <-> CoA + zymosterol ester, yeast-specific | cytosol | - | - | -
SQLErx: Squalene epoxidase, endoplasmic reticular (NAD) | H+ + Oxygen + Squalene + NADH <-> H2O + (S)-2,3-Epoxysqualene + NAD+ | endoplasmic Reticulum | - | - | -
SQLEr: Squalene epoxidase, endoplasmic reticular (NADP) | H+ + Oxygen + Squalene + NADPH <-> H2O + (S)-2,3-Epoxysqualene + NADP | endoplasmic Reticulum | 1.14.13.132, 1.14.14.17, 1.14.99.7 | - | -